One subsystem of 2702.93 (emmamglass/bacterialvaginosis_interactions), a genome-scale metabolic model of Gardnerella vaginalis: 7 reactions and 6 genes.
The model file names no subsystems; reactions are grouped by the subsystem or pathway that their identifiers have in BiGG, VMH, KEGG or MetaCyc, so a group may be only a fragment of its pathway.
Gene identifiers with a prefix, such as bbp:BBPR_1009, appear to be sequence matches in KEGG and can belong to other species.

1. Succinate Thiokinase, EC 6.2.1.5
   ATP + CoA + Succinate <-> ADP + Phosphate + Succinyl-CoA  (cytosol)
   Genes: bbp:BBPR_1009 or bcho:BcFMB_07320

2. Citrate Synthase, EC 2.3.3.1, 2.3.3.16, 2.3.3.3
   Oxaloacetate + H2O + Acetyl-CoA -> Citrate + CoA + H+  (cytosol)
   Genes: sgg:SGGBAA2069_c06660

3. Aconitate Hydratase, EC 4.2.1.3, 4.2.1.4
   Citrate <-> H2O + cis-Aconitate  (cytosol)
   Genes: sgg:SGGBAA2069_c06650

4. Aconitate Hydratase, Cytoplasmic, Putative / Citrate Hydro-Lyase/Aconitase, Putative, EC 4.2.1.3
   cis-Aconitate + H2O <-> Isocitrate  (cytosol)
   Genes: sgg:SGGBAA2069_c06650

5. Isocitrate:Nadp+ Oxidoreductase, EC 1.1.1.42
   NADP + Isocitrate <-> NADPH + H+ + Oxalosuccinate  (cytosol)
   Genes: smn:SMA_0653

6. IDH (ambiguous), EC 1.1.1.42, 4.1.1.-
   Oxalosuccinate + H+ -> CO2 + 2-Oxoglutarate  (cytosol)
   Genes: smn:SMA_0653

7. Fumarate Hydratase, EC 4.2.1.2
   L-Malate <-> H2O + Fumarate  (cytosol)
   Genes: ccv:CCV52592_0433

Genes: bbp:BBPR_1009, bcho:BcFMB_07320, sgg:SGGBAA2069_c06660, ccv:CCV52592_0433, sgg:SGGBAA2069_c06650, smn:SMA_0653

Subsystem: Citrate cycle (TCA cycle)